Alternate Carbon and Nitrogen source, Dipeptide Metabolism in an organism or community that the file does not name
Subsystem of SRR9220534.asm1 (Gibbons-Lab/2021_microbiome_course_data), a genome-scale metabolic model of an organism or community that the file does not name. It holds 14 reactions and 2 genes.
The model file names no subsystems; reactions are grouped by the subsystem or pathway that their identifiers have in BiGG, VMH, KEGG or MetaCyc, so a group may be only a fragment of its pathway.

reaction | equation | compartment | EC | gene rule | PMID
1 Pyrroline 2 carboxylate cyclation | 5-Amino-2-oxopentanoate <-> 1-Pyrroline-2-carboxylate + H2O + H+ | cytosol | - | none (spontaneous) | -
Aminopeptidase  Ala His | L alaninylhistidine + H2O -> L-Alanine + L-Histidine | cytosol | - | k141_48_123 or k141_56_65 | -
Aminopeptidase  Ala Leu | L alaninylleucine + H2O -> L-Alanine + L-Leucine | cytosol | - | k141_48_123 or k141_56_65 | -
Hydrolysis of Leucylleucine in the small intestine for cellular uptake | H2O + Leucylleucine <-> 2 L-Leucine | cytosol | 3.4.13 | k141_48_123 or k141_56_65 | -
Aminopeptidase  Ala Thr | L alaninylthreonine + H2O -> L-Alanine + L-Threonine | cytosol | - | k141_48_123 or k141_56_65 | -
Aminopeptidase  Ala Trp | L alaninyltryptophan + H2O -> L-Alanine + L-Tryptophan | cytosol | - | k141_48_123 or k141_56_65 | -
Aminopeptidase  Gly Gln | L glycinylglutamine + H2O -> L-Glutamine + Glycine | cytosol | - | k141_48_123 or k141_56_65 | -
Aminopeptidase  Gly Glu | L glycinylglutamate + H2O -> L-Glutamate + Glycine | cytosol | - | k141_48_123 or k141_56_65 | -
Aminopeptidase  Gly Met | L Glycinylmethionine + H2O -> Glycine + L-Methionine | cytosol | - | k141_48_123 or k141_56_65 | -
Aminopeptidase  Gly Ser | L glycinylserine + H2O -> Glycine + L-Serine | cytosol | - | k141_48_123 or k141_56_65 | -
Aminopeptidase  His Gly | H2O + L histidinylglycine -> Glycine + L-Histidine | cytosol | - | k141_48_123 or k141_56_65 | -
Aminopeptidase  His His | H2O + L histidinylhistidine -> 2 L-Histidine | cytosol | - | k141_48_123 or k141_56_65 | -
Hydrolysis of glycylycine for uptake | Glycylglycine + H2O -> 2 Glycine | cytosol | - | k141_48_123 or k141_56_65 | -
Hydrolysis of glycylphenylalanine | Glycylphenylalanine + H2O -> Glycine + L-Phenylalanine | cytosol | 3.4.11.2 | k141_48_123 or k141_56_65 | -